AGORA 1.03 Fusobacterium periodonticum 2_1_31: genome-scale metabolic model of Fusobacterium periodonticum 2_1_31
AGORA reconstructs the metabolism of human gut microbes semi-automatically (Magnusdottir et al. 2017, PMID 27893703).

The model has 1005 reactions, 940 metabolites and 550 genes. Metabolites by compartment: cytosol 828, extracellular space 112.

Subsystems (reactions, genes):
- Exchange/demand reaction: 128, 105
- Glycerophospholipid metabolism: 121, 16
- Transport, extracellular: 119, 82
- Fatty acid synthesis: 102, 10
- Nucleotide interconversion: 47, 14
- Vitamin B12 metabolism: 32, 21
- Folate metabolism: 28, 14
- Valine, leucine, and isoleucine metabolism: 25, 17
- Glycolysis/gluconeogenesis: 23, 18
- Cell wall biosynthesis: 19, 17
- Peptide metabolism: 18, 4
- Biotin metabolism: 17, 7
- Lipopolysaccharide biosynthesis: 17, 22
- Butanoate metabolism: 16, 4
- Glycine, serine, alanine, and threonine metabolism: 15, 15
- NAD metabolism: 15, 9
- Lysine metabolism: 14, 7
- Methionine and cysteine metabolism: 14, 11
- Terpenoid backbone biosynthesis: 13, 9
- Pyruvate metabolism: 12, 14
- Citric acid cycle: 12, 6
- Purine synthesis: 11, 9
- Vitamin B2 metabolism: 11, 7
- Pyrimidine synthesis: 11, 15
- Purine catabolism: 10, 3
- Fatty acid oxidation: 9, 5
- CoA synthesis: 9, 8
- Aminosugar metabolism: 9, 8
- Phenylalanine metabolism: 9, 8
- Pentose phosphate pathway: 8, 7
- Thiamine metabolism: 7, 9
- Alanine and aspartate metabolism: 6, 9
- Starch and sucrose metabolism: 6, 3
- Reactions with no subsystem: 6, 9
- Glutamate metabolism: 6, 6
- Tryptophan metabolism: 5, 4
- Heme synthesis: 5, 5
- Histidine metabolism: 5, 6
- Glyoxylate and dicarboxylate metabolism: 5, 0
- Galactose metabolism: 5, 4
- Vitamin B6 metabolism: 4, 3
- Glutathione metabolism: 4, 5
- Nucleotide salvage pathway: 4, 5
- Arginine and proline metabolism: 4, 7
- Pentose and glucuronate interconversions: 3, 3
- Urea cycle: 3, 2
- Pyrimidine catabolism: 3, 3
- Cholesterol metabolism: 3, 2
- Others: 3, 3
- Propanoate metabolism: 3, 3
- Miscellaneous: 2, 0
- Fructose and mannose metabolism: 2, 0
- Sulfur metabolism: 2, 2
- tRNA Charging: 2, 2
- Biosynthesis of siderophore group nonribosomal peptides: 2, 2
- Unassigned: 2, 1
- Tropane, piperidine and pyridine alkaloid biosynthesis: 1, 0
- Methane metabolism: 1, 0
- Nitrogen metabolism: 1, 0
- Tetrahydrobiopterin metabolism: 1, 1
- Naphthalene degradation: 1, 1
- Oxidative phosphorylation: 1, 1
- Nucleotide sugar metabolism: 1, 2
- ROS detoxification: 1, 2
- Tyrosine metabolism: 1, 1

Biomass reaction biomass525: 0.0078094 acyl carrier protein + 0.092476 Peptidoglycan polymer (n subunits) + 0.50006 L-alanine + 0.0078094 S-Adenosyl-L-methionine + 0.28827 L-argininium(1+) + 0.23468 L-asparagine + 0.23468 L-aspartate(1-) + 40.1701 ATP + 0.0078094 calcium(2+) + 0.0078094 Chloride + 0.0078094 Coenzyme A + 0.0078094 Co2+ + 0.12988 CTP + 0.0078094 Cu2+ + 0.08898 L-cysteine + 0.011747 dATP + 0.011747 dCTP + 0.011747 dGTP + DNA replication + 0.011747 dTTP + 0.0078094 Flavin adenine dinucleotide oxidized + 0.0078094 Fe2+ + 0.0078094 Fe3+ + 0.25601 L-glutamine + 0.25601 L-glutamate(1-) + 0.5958 Glycine + 0.2091 GTP + 34.7965 Water + 0.092623 L-histidine + 0.28255 L-isoleucine + 0.0078094 potassium + 0.43866 L-leucine + 0.33355 L-lysinium(1+) + 0.14934 L-methionine + 0.0078094 magnesium + 0.0078094 Mn2+ + 0.0078094 Nicotinamide adenine dinucleotide + 0.0078094 Nicotinamide adenine dinucleotide phosphate + 0.18056 L-phenylalanine + 0.21543 L-proline + Protein biosynthesis + 0.0078094 Pyridoxal 5-phosphate + 0.0078094 Riboflavin + RNA transcription + 0.2097 L-serine + 0.0078094 sulfate + 0.24665 L-threonine + 0.055157 L-tryptophan + 0.13425 L-tyrosine + 0.092476 Undecaprenyl diphosphate + 0.14027 UTP + 0.4116 L-valine + 0.0078094 Zinc => 0.092476 Peptidoglycan polymer (n-1 subunits) + 40 ADP + 0.0078094 apoprotein + Produced biomass + 40 proton + 39.9922 hydrogenphosphate + 0.6024 Diphosphate